Limonene and pinene degradation in Agathobacter rectalis ATCC 33656
Subsystem of 515619.6 (emmamglass/Bacterial_Pathogens_GENRE_Database), a genome-scale metabolic model of Agathobacter rectalis ATCC 33656. It holds 5 reactions and 3 genes.
The model file names no subsystems; reactions are grouped by the subsystem or pathway that their identifiers have in BiGG, VMH, KEGG or MetaCyc, so a group may be only a fragment of its pathway.
The model names genes by KEGG entries, such as ere:EUBREC_2418. These are probably homologs, not this organism's own genes.

- (4S,7R)-4-Isopropenyl-7-methyl-2-oxo-oxepanone + H2O -> (3S)-6-Hydroxy-3-isopropenyl-heptanoate + H+ in the cytosol. 4-isopropenyl-7-methyloxepan-2-one lactonohydrolase (EC 3.1.1.83), encoded by ere:EUBREC_2418 or lmoi:VV02_16325.
- (3S,6S)-6-Isopropenyl-3-methyl-2-oxo-oxepanone -> (5S)-6-Hydroxy-5-isopropenyl-2-methylhexanoate in the cytosol. Monoterpene Epsilon-Lactone Hydrolase (EC 3.1.1.83), encoded by ere:EUBREC_2418 or lmoi:VV02_16325.
- (4R,7R)-4-Isopropenyl-7-methyl-2-oxo-oxepanone -> (3R)-6-Hydroxy-3-isopropenyl-heptanoate in the cytosol. Monoterpene Epsilon-Lactone Hydrolase (EC 3.1.1.83), encoded by ere:EUBREC_2418 or lmoi:VV02_16325.
- (3S,6R)-6-Isopropenyl-3-methyl-2-oxo-oxepanone -> (5R)-6-Hydroxy-5-isopropenyl-2-methylhexanoate in the cytosol. Isopropenylmethyloxepan-2-One Lactonohydrolase (EC 3.1.1.83), encoded by ere:EUBREC_2418 or lmoi:VV02_16325.
- Perillyl alcohol + NAD <-> Perillaldehyde + NADH + H+ in the cytosol. Perillyl-alcohol:NAD+ oxidoreductase (EC 1.1.1.144), encoded by ag:AAC25032.

Genes: ere:EUBREC_2418, lmoi:VV02_16325, ag:AAC25032